Phosphatidylethanolamine Biosynthesis PE(16:1(9Z)/24:1(15Z)) (SMP0082367, PW083385)

Organism: Bos taurus
Category: Metabolite Pathway / Metabolic
Propagated by homology from SMP0015199

Reactions and transport:
1. L-Serine + PC(16:1(9Z)/24:1(15Z)) => PS(16:1(9Z)/24:1(15Z)) + Choline; catalysed by Phosphatidylserine synthase 1 (PTDSS1); EC 2.7.8.-
2. Transport: PS(16:1(9Z)/24:1(15Z)) [Endoplasmic Reticulum Membrane] => PS(16:1(9Z)/24:1(15Z)) [Mitochondrial Inner Membrane]
3. PS(16:1(9Z)/24:1(15Z)) => PE(16:1(9Z)/24:1(15Z)) + Carbon dioxide; catalysed by Phosphatidylserine decarboxylase proenzyme, mitochondrial (PISD)
4. Transport: PE(16:1(9Z)/24:1(15Z)) [Endoplasmic Reticulum Membrane] => PE(16:1(9Z)/24:1(15Z)) [Mitochondrial Inner Membrane]
5. Ethanolamine + Adenosine triphosphate => Adenosine diphosphate + Hydrogen Ion + O-Phosphoethanolamine; catalysed by Choline kinase alpha (CHKA); EC 2.7.1.82
6. Cytidine triphosphate + O-Phosphoethanolamine => CDP-Ethanolamine + Pyrophosphate; catalysed by Ethanolamine-phosphate cytidylyltransferase (PCYT2); EC 2.7.7.14
7. DG(16:1(9Z)/24:1(15Z)/0:0) + CDP-Ethanolamine => Cytidine monophosphate + PE(16:1(9Z)/24:1(15Z)); catalysed by Ethanolaminephosphotransferase 1 (SELENOI)

Linked pathways:
Phosphatidylcholine Biosynthesis via PC(16:1(9Z)/24:1(15Z))

Proteins:
Phosphatidylserine decarboxylase proenzyme, mitochondrial (PISD, Q58DH2); Ethanolamine-phosphate cytidylyltransferase (PCYT2, Q5EA75); Choline kinase alpha (CHKA, F1MI39); Phosphatidylserine synthase 1 (PTDSS1, Q2KHY9); Ethanolaminephosphotransferase 1 (SELENOI, Q17QM4)

Metabolites:
Adenosine diphosphate; Adenosine triphosphate; CDP-Ethanolamine; Carbon dioxide; Choline; Cytidine monophosphate; Cytidine triphosphate; DG(16:1(9Z)/24:1(15Z)/0:0); Ethanolamine; Hydrogen Ion; L-Serine; O-Phosphoethanolamine; PC(16:1(9Z)/24:1(15Z)); PE(16:1(9Z)/24:1(15Z)); PS(16:1(9Z)/24:1(15Z)); Pyrophosphate

Summary:
Phosphatidylethanolamines (PE) are a class of phospholipids that incorporate a phosphoric acid headgroup into a diacylglycerol backbone. They are the second most abundant phospholipid in eukaryotic cell membranes, and contrary to phosphatidylcholine, it is concentrated with phosphatidylserine in the cell membrane's inner leaflet. In the visualization, all enzymes that are dark green in colour are membrane-localized. The first pathway synthesizes phosphatidylethanolamine from ethanolamine via the Kennedy pathway. First, the cytosol-localized enzyme choline/ethanolamine kinase catalyzes the conversion of choline into phosphocholine. Second, choline-phosphate cytidylyltransferase, localized to the endoplasmic reticulum membrane, catalyzes the conversion of phosphocholine to CDP-choline. Last, choline/ethanolaminephosphotransferase catalyzes phosphatidylcholine biosynthesis from CDP-choline. It requires either magnesium or manganese ions as cofactors. Phosphatidylethanolamine is also synthesized from phosphatidylserine at the mitochondrial inner membrane by phosphatidylserine decarboxylase. Phosphatidylserine, itself, is synthesized using a base-exchange reaction with phosphatidylcholine. This reaction is catalyzed by phosphatidylserine synthase which is located in the endoplasmic reticulum membrane.

References:
PMID 19393038, PMID 16305752, PMID 6859873